# Cardiolipin Biosynthesis CL(i-13:0/i-19:0/a-25:0/a-15:0) (SMP0059271, PW060210)

Organism: Homo sapiens
Category: Metabolite Pathway / Disease

## Steps
1. NADH + Dihydroxyacetone phosphate + Hydrogen Ion => NAD + Glycerol 3-phosphate; catalyst: Glycerol-3-phosphate dehydrogenase [NAD(+)], cytoplasmic (GPD1)
2. Isotridecanoyl-CoA + Glycerol 3-phosphate => Coenzyme A + LPA(i-13:0/0:0); catalyst: Glycerol-3-phosphate acyltransferase 1, mitochondrial (GPAM)
3. LPA(i-13:0/0:0) + Isononadecanoyl-CoA => Coenzyme A + PA(i-13:0/i-19:0); catalyst: 1-acyl-sn-glycerol-3-phosphate acyltransferase epsilon (AGPAT5)
4. Cytidine triphosphate + PA(i-13:0/i-19:0) => CDP-DG(i-13:0/i-19:0) + Pyrophosphate; catalyst: Phosphatidate cytidylyltransferase 2 (CDS2); EC 2.7.7.41
5. CDP-DG(i-13:0/i-19:0) + Glycerol 3-phosphate => PGP(i-13:0/i-19:0) + Cytidine monophosphate; catalyst: CDP-diacylglycerol--glycerol-3-phosphate 3-phosphatidyltransferase, mitochondrial (PGS1); EC 2.7.8.5
6. PGP(i-13:0/i-19:0) + Water => PG(i-13:0/i-19:0) + Phosphate; catalyst: Phosphatidylglycerophosphatase and protein-tyrosine phosphatase 1 (PTPMT1)
7. PG(i-13:0/i-19:0) + CDP-DG(a-25:0/a-15:0) => Cytidine monophosphate + CL(i-13:0/i-19:0/a-25:0/a-15:0); catalyst: Cardiolipin synthase (CRLS1)

## Linked pathways
Glycolysis via Dihydroxyacetone phosphate

## Proteins
Phosphatidate cytidylyltransferase 2 (CDS2, O95674); Cardiolipin synthase (CRLS1, Q9UJA2); CDP-diacylglycerol--glycerol-3-phosphate 3-phosphatidyltransferase, mitochondrial (PGS1, Q32NB8); Glycerol-3-phosphate acyltransferase 1, mitochondrial (GPAM, Q9HCL2); Glycerol-3-phosphate dehydrogenase [NAD(+)], cytoplasmic (GPD1, P21695); Phosphatidylglycerophosphatase and protein-tyrosine phosphatase 1 (PTPMT1, Q8WUK0); 1-acyl-sn-glycerol-3-phosphate acyltransferase epsilon (AGPAT5, Q9NUQ2)

## Metabolites
CDP-DG(a-25:0/a-15:0); CDP-DG(i-13:0/i-19:0); CL(i-13:0/i-19:0/a-25:0/a-15:0); Coenzyme A; Cytidine monophosphate; Cytidine triphosphate; Dihydroxyacetone phosphate; Glycerol 3-phosphate; Hydrogen Ion; Isononadecanoyl-CoA; Isotridecanoyl-CoA; LPA(i-13:0/0:0); NAD; NADH; PA(i-13:0/i-19:0); PG(i-13:0/i-19:0); PGP(i-13:0/i-19:0); Phosphate; Pyrophosphate; Water

## Summary
Cardiolipin (CL) is an important component of the inner mitochondrial membrane where it constitutes about 20% of the total lipid composition. It is essential for the optimal function of numerous enzymes that are involved in mitochondrial energy metabolism. (Wikipedia) Cardiolipin biosynthesis occurs mainly in the mitochondria, but there also exists an alternative synthesis route for CDP-diacylglycerol that takes place in the endoplasmic reticulum. This second route may supplement this pathway. All membrane-localized enzymes are coloured dark green in the image. First, dihydroxyacetone phosphate (or glycerone phosphate) from glycolysis is used by the cytosolic enzyme glycerol-3-phosphate dehydrogenase [NAD(+)] to synthesize sn-glycerol 3-phosphate. Second, the mitochondrial outer membrane enzyme glycerol-3-phosphate acyltransferase esterifies an acyl-group to the sn-1 position of sn-glycerol 3-phosphate to form 1-acyl-sn-glycerol 3-phosphate (lysophosphatidic acid or LPA). Third, the enzyme 1-acyl-sn-glycerol-3-phosphate acyltransferase converts LPA into phosphatidic acid (PA or 1,2-diacyl-sn-glycerol 3-phosphate) by esterifying an acyl-group to the sn-2 position of the glycerol backbone. PA is then transferred to the inner mitochondrial membrane to continue cardiolipin synthesis. Fourth, magnesium-dependent phosphatidate cytidylyltransferase catalyzes the conversion of PA into CDP-diacylglycerol. Fifth, CDP-diacylglycerol--glycerol-3-phosphate 3-phosphatidyltransferase synthesizes phosphatidylglycerophosphate (PGP). Sixth, phosphatidylglycerophosphatase and protein-tyrosine phosphatase dephosphorylates PGP to form phosphatidylglycerol (PG). Last, cardiolipin synthase catalyzes the synthesis of cardiolipin by transferring a phosphatidyl group from a second CDP-diacylglycerol to PG. It requires a divalent metal cation cofactor. Newly synthesized cardiolipins undergo remodeling, a process carried out by the enzyme tafazzin. A mutated tafazzin gene disrupts this post-synthetic remodeling and causes Barth syndrome (BTHS), an X-linked human disease (PMID: 16973164). BTHS patients seem to lack acyl specificity and consequently, many potential cardiolipin species can exist (PMID: 16226238).

## References
PMID 16678169, PMID 21173190, PMID 22409430, PMID 18238778, PMID 16460752, PMID 24549054, PMID 7772607, PMID 14702039, PMID 17974005